One subsystem of GCA_029023785.1 (dienerlab/2026_strain_course), a genome-scale metabolic model of an organism or community that the file does not name: 4 reactions and 2 genes.

reaction | equation | compartment | EC | gene rule | PMID
butanal:NAD+ oxidoreductase (CoA-acylating) | NAD + CoA + Butanal <-> H+ + NADH + Butyryl-CoA | cytosol | 1.2.1.10 | CP118955_1_201 | -
Deoxyribokinase | ATP + Thyminose -> H+ + ADP + deoxyribose-5-phosphate | cytosol | 2.7.1.15 | - | -
2-deoxy-D-ribose-5-phosphate acetaldehyde-lyase (D-glyceraldehyde-3-phosphate-forming) | deoxyribose-5-phosphate <-> Acetaldehyde + Glyceraldehyde3-phosphate | cytosol | 4.1.2.4 | CP118955_1_41 | -
acetaldehyde:NAD+ oxidoreductase (CoA-acetylating) | NAD + CoA + Acetaldehyde <-> H+ + NADH + Acetyl-CoA | cytosol | 1.2.1.10 | CP118955_1_201 | -

Subsystem: 2-deoxy-D-ribose degradation I